A KEGG organism pathway
Organism: Listeria monocytogenes CFSAN006122 (Prokaryotes > Bacteria > Bacilli > Listeria)
The steps and any description are KEGG's general ones. This genome's genes are matched to them by orthology.

[Reaction sequence 1 (genes listed for only part of it)]
1) Pyruvate => (R)-2-Methylmalate. Reaction R07399. No gene is listed for this step.
2) (R)-2-Methylmalate <=> 2-Methylmaleate. (R)-2-Methylmalate <=> 2-Methylmaleate + H2O (R03896, EC 4.2.1.35). Catalysed by 3-isopropylmalate/(R)-2-methylmalate dehydratase large subunit: leuC (Y193_05635); 3-isopropylmalate/(R)-2-methylmalate dehydratase small subunit: leuD (Y193_05630).
3) 2-Methylmaleate <=> D-erythro-3-Methylmalate. 2-Methylmaleate + H2O <=> D-erythro-3-Methylmalate (R03898, EC 4.2.1.35). Catalysed by 3-isopropylmalate/(R)-2-methylmalate dehydratase large subunit: leuC; 3-isopropylmalate/(R)-2-methylmalate dehydratase small subunit: leuD.
4) D-erythro-3-Methylmalate <=> 2-Oxobutanoate. 2-Oxobutanoate + CO2 + NADH + H+ <=> D-erythro-3-Methylmalate + NAD+ (R00994, EC 1.1.1.85). Catalysed by 3-isopropylmalate dehydrogenase: leuB (Y193_05640).

[Further reactions]
Pyruvate => (S)-2-Acetolactate. (S)-2-Acetolactate + CO2 <=> 2 Pyruvate (R00226, EC 2.2.1.6). Catalysed by acetolactate synthase I/II/III large subunit: alsS (Y193_05545), ilvB (Y193_05660); acetolactate synthase I/III small subunit: ilvN (Y193_05655).
(S)-2-Acetolactate => (R)-Acetoin. (S)-2-Acetolactate <=> (R)-Acetoin + CO2 (R02948, EC 4.1.1.5). Catalysed by acetolactate decarboxylase: budA (Y193_05620).

Name of this pathway: C5-Branched dibasic acid metabolism - Listeria monocytogenes CFSAN006122
KEGG pathway lmv00660
Class: Metabolism > Carbohydrate metabolism
